One subsystem of Escherichia coli (bioasp/precursor), a genome-scale metabolic model of Escherichia coli: 4 reactions.
The model file names no subsystems; reactions are grouped by the subsystem or pathway that their identifiers have in BiGG, VMH, KEGG or MetaCyc, so a group may be only a fragment of its pathway.

1. nicotinate-nucleotide&mdash;dimethylbenzimidazole phosphoribosyltransferase
   nicotinate mononucleotide + 5,6-dimethylbenzimidazole => α-ribazole-5'-P + nicotinate  (NA)

2. CobS
   α-ribazole-5'-P + adenosylcobinamide-GDP <=> adenosylcobalamin 5'-phosphate + GMP  (NA)

3. Adenosyl cobinamide kinase
   adenosylcobinamide => adenosyl-cobinamide phosphate  (NA)

4. adenosylcobinamide-phosphate guanylyltransferase
   GTP + adenosyl-cobinamide phosphate => adenosylcobinamide-GDP  (NA)

Subsystem: superpathway of adenosylcobalamin salvage from cobinamide I